Reactions with no subsystem in Mycobacterium abscessus M93
Subsystem of AGORA2 Mycobacterium abscessus M93, a genome-scale metabolic model of Mycobacterium abscessus M93, version 2.01. It holds 1 reaction.

1. bio1
   0.0079397 10-Formyltetrahydrofolate + 0.0079397 2-Demethylmenaquinone 8 + 0.0079397 5-Methyltetrahydrofolate + 0.0079397 acyl carrier protein + 0.0018061 Peptidoglycan polymer (n subunits) + 0.0079397 Adenosylcobalamin + 0.0018061 Anteisoheptadecanoyllipoteichoic acid (n=24), linked, unsubstituted + 0.0018061 Anteisoheptadecanoyllipoteichoic acid (n=24), linked, N-acetyl-D-glucosamine + 0.0018061 Anteisoheptadecanoyllipoteichoic acid (n=24), linked, D-alanine substituted + 0.0018061 Anteisoheptadecanoyllipoteichoic acid (n=24), linked, glucose substituted + 0.26756 L-alanine + 0.0079397 S-Adenosyl-L-methionine + 0.1934 L-arginine + 0.14833 L-asparagine + 0.14833 L-aspartate + 41.2914 ATP + 0.0079397 calcium(2+) + 0.0079397 Chloride + 0.0085871 cardiolipin (tetraoctadecanoyl, n-C18:0) + 0.0085871 cardiolipin (14-methyl-hexadecanoyl, anteiso-C17) + 0.0085871 cardiolipin (15-methyl-hexadecanoyl, iso-C17) + 0.0079397 Coenzyme A + 0.0079397 Co2+ + 0.026124 CTP + 0.0079397 Cu2+ + 0.056954 L-cysteine + 0.0096461 dATP + 0.017223 dCTP + 0.017223 dGTP + DNA replication + 0.0096461 dTTP + 0.0079397 Flavin adenine dinucleotide oxidized + 0.0079397 Fe2+ + 0.0079397 Fe3+ + 0.261 L-glutamine + 0.261 L-glutamate + 0.40933 Glycine + 0.0018061 glycerol teichoic acid (n=45), linked, unsubstituted + 0.0018061 glycerol teichoic acid (n=45), linked, D-ala substituted + 0.0018061 glycerol teichoic acid (n=45), linked, glucose substituted + 0.0079397 Reduced glutathione + 0.042403 GTP + 41.257 proton + 0.081948 L-histidine + 0.0018061 Isoheptadecanoyllipoteichoic acid (n=24), linked, unsubstituted + 0.0018061 Isoheptadecanoyllipoteichoic acid (n=24), linked, N-acetyl-D-glucosamine + 0.0018061 Isoheptadecanoyllipoteichoic acid (n=24), linked, D-alanine substituted + 0.0018061 Isoheptadecanoyllipoteichoic acid (n=24), linked, glucose substituted + 0.27043 L-isoleucine + 0.0079397 potassium + 0.34746 L-leucine + 0.3237 L-lysine + 0.1135 L-methionine + 0.0079397 magnesium + 0.0079397 Mn2+ + 0.0079397 Menaquinone 8 + 0.0079397 Nicotinamide adenine dinucleotide + 0.0079397 Nicotinamide adenine dinucleotide phosphate + 0.0085871 phosphatidylethanolamine (dioctadecanoyl, n-C18:0) + 0.0085871 Phosphatidylethanolamine (14-methyl-hexadecanoyl, anteiso-C17) + 0.0085871 Phosphatidylethanolamine (15-methyl-hexadecanoyl, iso-C17) + 0.0085871 Phosphatidylglycerol (dioctadecanoyl, n-C18:0) + 0.0085871 Phosphatidylglycerol (14-methyl-hexadecanoyl, anteiso-C17) + 0.0085871 Phosphatidylglycerol (15-methyl-hexadecanoyl, iso-C17) + 0.17619 L-phenylalanine + 0.0079397 Protoheme + 0.16103 L-proline + Protein biosynthesis + 0.0079397 Putrescine + 0.0079397 Pyridoxal 5-phosphate + 0.0079397 Ubiquinone-8 + 0.0079397 Riboflavin + RNA transcription + 0.21675 L-serine + 0.0079397 Siroheme + 0.0079397 sulfate + 0.0079397 Spermidine + 0.0018061 Stearoyllipoteichoic acid (n=24), linked, unsubstituted + 0.0018061 Stearoyllipoteichoic acid (n=24), linked, N-acetyl-D-glucosamine + 0.0018061 Stearoyllipoteichoic acid (n=24), linked, D-alanine substituted + 0.0018061 Stearoyllipoteichoic acid (n=24), linked, glucose substituted + 0.0018061 minor teichoic acid (acetylgalactosamine glucose phosphate, n=30) + 0.0079397 5,6,7,8-Tetrahydrofolate + 0.0079397 Thiamine diphosphate + 0.18684 L-threonine + 0.054496 L-tryptophan + 0.11104 L-tyrosine + 0.0018061 Undecaprenyl diphosphate + 0.028225 UTP + 0.30772 L-valine + 0.0079397 Zinc => 0.0072242 Peptidoglycan polymer (n-1 subunits) + 41.257 ADP + 0.0079397 apoprotein + Produced biomass + 0.0079397 Cobinamide + 0.0079397 5,6-Dimethylbenzimidazole + 45.354 Water + 41.2491 hydrogenphosphate + 0.18488 Diphosphate  (cytoplasm)